GCF_964243965.1 (pascalaldo/bigg_models_data): Nucleotide Metabolism
Organism: an organism or community that the file does not name
43 reactions and 14 genes.
The model file names no subsystems; reactions are grouped by the subsystem or pathway that their identifiers have in BiGG, VMH, KEGG or MetaCyc, so a group may be only a fragment of its pathway.

1. Adenylate kinase (Inorganic triphosphate) (ADK2), EC 2.7.4.3
   AMP + Inorganic triphosphate <-> ADP + Diphosphate  (cytosol)
   Genes: CLOINNGCF_964243965_17980

2. Adenylate kinase (Inorganic triphosphate) (ADK2_1)
   AMP + Inorganic triphosphate <-> ADP + Diphosphate  (cytosol)
   Genes: CLOINNGCF_964243965_17980

3. NCAIR synthetase and NCAIR mutase (AIRC4)
   5-amino-1-(5-phospho-D-ribosyl)imidazole + ATP + Bicarbonate -> 5-amino-1-(5-phospho-D-ribosyl)imidazole-4-carboxylate + ADP + H+ + Phosphate  (cytosol)
   Genes: CLOINNGCF_964243965_11320

4. DTTP cytidine 5'-phosphotransferase (CDDTPP)
   Cytidine + DTTP <-> CMP + DTDP + H+  (cytosol)
   Genes: CLOINNGCF_964243965_19775

5. NAD kinase dTTP (NADKd)
   DTTP + Nicotinamide adenine dinucleotide <-> DTDP + Nicotinamide adenine dinucleotide phosphate + H+  (cytosol)
   Genes: CLOINNGCF_964243965_11560

6. CMP deaminase (CMPDAi), EC 3.5.4.12
   CMP + H2O + H+ -> Ammonium + UMP  (cytosol)
   Genes: CLOINNGCF_964243965_06795

7. CTP synthase  NH3 (CTPS1), EC 6.3.4.2
   ATP + Ammonium + UTP -> ADP + CTP + 2 H+ + Phosphate  (cytosol)
   Genes: CLOINNGCF_964243965_03970

8. Cytidine kinase (ATP) (CYTDK1_1)
   ATP + Cytidine -> ADP + CMP + H+  (cytosol)
   Genes: CLOINNGCF_964243965_19775

9. Cytidine kinase (GTP) (CYTDK2_1)
   Cytidine + GTP -> CMP + GDP + H+  (cytosol)
   Genes: CLOINNGCF_964243965_19775

10. Cytidylate kinase (dCMP,dGTP) (CYTK11_1)
   Cytidine + DGTP <-> CMP + DGDP + H+  (cytosol)
   Genes: CLOINNGCF_964243965_19775

11. DATP cytidine 5'-phosphotransferase (DACTPP)
   Cytidine + DATP -> CMP + DADP + H+  (cytosol)
   Genes: CLOINNGCF_964243965_19775

12. DATP uridine 5'-phosphotransferase (DAUPP)
   DATP + Uridine -> DADP + UMP + H+  (cytosol)
   Genes: CLOINNGCF_964243965_19775

13. DCTP cytidine 5'-phosphotransferase (DCPP)
   Cytidine + DCTP -> CMP + DCDP + H+  (cytosol)
   Genes: CLOINNGCF_964243965_19775

14. DGTP uridine 5'-phosphotransferase (DGUPP)
   DGTP + Uridine -> DGDP + UMP + H+  (cytosol)
   Genes: CLOINNGCF_964243965_19775

15. Dihydoorotic acid dehydrogenase NAD (DHORD6)
   (S)-Dihydroorotate + Nicotinamide adenine dinucleotide -> H+ + Nicotinamide adenine dinucleotide - reduced + Orotate  (cytosol)
   Genes: CLOINNGCF_964243965_13950 and CLOINNGCF_964243965_13955

16. Deoxyribokinase (DRBK_1)
   ATP + Deoxyribose -> 2-Deoxy-D-ribose 5-phosphate + ADP + H+  (cytosol)
   Genes: CLOINNGCF_964243965_15995

17. DTTP uridine 5'-phosphotransferase (DTUPP)
   DTTP + Uridine -> DTDP + UMP + H+  (cytosol)
   Genes: CLOINNGCF_964243965_19775

18. DUTP cytidine 5'-phosphotransferase (DUCYTP)
   Cytidine + DUTP -> CMP + DUDP + H+  (cytosol)
   Genes: CLOINNGCF_964243965_19775

19. Deoxyuridine phosphorylase (DURIPP_1)
   Deoxyuridine + Phosphate <-> 2-Deoxy-D-ribose 1-phosphate + Uracil  (cytosol)
   Genes: CLOINNGCF_964243965_04305 or CLOINNGCF_964243965_19400

20. Purine-nucleoside phosphorylase (Deoxyadenosine) (PUNP2_1)
   Deoxyadenosine + Phosphate <-> 2-Deoxy-D-ribose 1-phosphate + Adenine  (cytosol)
   Genes: CLOINNGCF_964243965_19400

21. Purine-nucleoside phosphorylase (Deoxyguanosine) (PUNP4_1)
   Deoxyguanosine + Phosphate <-> 2-Deoxy-D-ribose 1-phosphate + Guanine  (cytosol)
   Genes: CLOINNGCF_964243965_19400

22. Purine-nucleoside phosphorylase (Deoxyinosine) (PUNP6_1)
   Deoxyinosine + Phosphate <-> 2-Deoxy-D-ribose 1-phosphate + Hypoxanthine  (cytosol)
   Genes: CLOINNGCF_964243965_19400

23. Purine-nucleoside phosphorylase (Inosine) (PUNP5_1)
   Inosine + Phosphate <-> Hypoxanthine + Alpha-D-Ribose 1-phosphate  (cytosol)
   Genes: CLOINNGCF_964243965_19400

24. Purine-nucleoside phosphorylase (Adenosine) (PUNP1_1)
   Adenosine + Phosphate <-> Adenine + Alpha-D-Ribose 1-phosphate  (cytosol)
   Genes: CLOINNGCF_964243965_19400

25. Purine-nucleoside phosphorylase (Xanthosine) (PUNP7_1)
   Phosphate + Xanthosine <-> Alpha-D-Ribose 1-phosphate + Xanthine  (cytosol)
   Genes: CLOINNGCF_964243965_19400

26. Pyrimidine-nucleoside phosphorylase (cytosine) (PYNP1_1)
   Cytidine + Phosphate <-> Cytosine + Alpha-D-Ribose 1-phosphate  (cytosol)
   Genes: CLOINNGCF_964243965_04305

27. DUTP uridine 5'-phosphotransferase (DUUPP)
   DUTP + Uridine -> DUDP + UMP + H+  (cytosol)
   Genes: CLOINNGCF_964243965_19775

28. 5-Methylcytosine aminohydrolase (MCSNAH), EC 3.5.4.1
   5-Methylcytosine + H2O + H+ -> Ammonium + Thymine  (cytosol)
   Genes: CLOINNGCF_964243965_11595

29. Nucleoside triphosphate pyrophosphorylase (ditp) (NTPP10_1)
   DITP(4-) + H2O -> DIMP C10H12N4O7P + Diphosphate + H+  (cytosol)
   Genes: CLOINNGCF_964243965_05700

30. Nucleoside triphosphate pyrophosphorylase (xtp) (NTPP11_1)
   H2O + XTP -> Diphosphate + Xanthosine 5'-phosphate + H+  (cytosol)
   Genes: CLOINNGCF_964243965_05700

31. Nucleoside triphosphate pyrophosphorylase (dgtp) (NTPP1_1)
   DGTP + H2O -> DGMP + Diphosphate + H+  (cytosol)
   Genes: CLOINNGCF_964243965_05700

32. Nucleoside triphosphate pyrophosphorylase (gtp) (NTPP2_1)
   GTP + H2O -> GMP + Diphosphate + H+  (cytosol)
   Genes: CLOINNGCF_964243965_05700

33. Nucleoside triphosphate pyrophosphorylase (utp) (NTPP8_1)
   H2O + UTP -> Diphosphate + UMP + H+  (cytosol)
   Genes: CLOINNGCF_964243965_05700

34. Nucleoside triphosphate pyrophosphorylase (itp) (NTPP9_1)
   H2O + ITP -> IMP + Diphosphate + H+  (cytosol)
   Genes: CLOINNGCF_964243965_05700

35. Purine-nucleoside phosphorylase (Guanosine) (PUNP3_1)
   Guanosine + Phosphate -> Guanine + Alpha-D-Ribose 1-phosphate  (cytosol)
   Genes: CLOINNGCF_964243965_19400

36. Pyrimidine-nucleoside phosphorylase (uracil) (PYNP2r_1)
   Phosphate + Uridine -> Alpha-D-Ribose 1-phosphate + Uracil  (cytosol)
   Genes: CLOINNGCF_964243965_04305

37. UTP cytidine 5'-phosphotransferase (UCPP)
   Cytidine + UTP -> CMP + UDP + H+  (cytosol)
   Genes: CLOINNGCF_964243965_19775

38. DCTP uridine 5'-phosphotransferase (UDCTPP)
   DCTP + Uridine -> DCDP + UMP + H+  (cytosol)
   Genes: CLOINNGCF_964243965_19775

39. UTP uridine 5'-phosphotransferase (UDUPP)
   Uridine + UTP -> UDP + UMP + H+  (cytosol)
   Genes: CLOINNGCF_964243965_19775

40. Uridine kinase (ATP:Uridine) (URIK1_1)
   ATP + Uridine -> ADP + UMP + H+  (cytosol)
   Genes: CLOINNGCF_964243965_19775

41. Uridine kinase (GTP:Uridine) (URIK2_1)
   GTP + Uridine -> GDP + UMP + H+  (cytosol)
   Genes: CLOINNGCF_964243965_19775

42. Uridine kinase (ITP:Uridine) (URIK3_1)
   ITP + Uridine -> IDP + UMP + H+  (cytosol)
   Genes: CLOINNGCF_964243965_19775

43. ITP cytidine 5'-phosphotransferase (UUPP)
   Cytidine + ITP -> CMP + IDP + H+  (cytosol)
   Genes: CLOINNGCF_964243965_03875